Gut microbiome atlas model msp_0374: Histidine metabolism
Organism: Gemmiger formicilis (metagenomic species pangenome msp_0374)
10 reactions.
The model file names no subsystems; reactions are grouped by the subsystem or pathway that their identifiers have in BiGG, VMH, KEGG or MetaCyc, so a group may be only a fragment of its pathway.

1. 1-(5-Phospho-D-ribosyl)-ATP:pyrophosphate phosphoribosyl-transferase (rxn00789), EC 2.4.2.17
   ATP + PRPP → PPi + Phosphoribosyl-ATP  (cytosol)

2. Phosphoribosyl-ATP pyrophosphohydrolase (rxn02834), EC 3.6.1.31
   H2O + Phosphoribosyl-ATP → PPi + Phosphoribosyl-AMP  (cytosol)

3. 1-(5-phospho-D-ribosyl)-AMP 1,6-hydrolase (rxn02835), EC 3.5.4.19
   H2O + Phosphoribosyl-AMP ⇌ phosphoribosylformiminoaicar-phosphate  (cytosol)

4. N-(5'-Phospho-D-ribosylformimino)-5-amino-1- (rxn03175), EC 5.3.1.16
   phosphoribosylformiminoaicar-phosphate ⇌ phosphoribulosylformimino-AICAR-phosphate  (cytosol)

5. Imidazole-glycerol-3-phosphate synthase (rxn03135), EC 2.4.2.-, 4.1.3.-, 4.3.2.10
   L-Glutamine + phosphoribulosylformimino-AICAR-phosphate → L-Glutamate + H+ + D-erythro-imidazol-glycerol-phosphate + AICAR  (cytosol)

6. 5-Formiminotetrahydrofolate:L-glutamate N-formiminotransferase (rxn01641), EC 2.1.2.5
   L-Glutamate + 5-Formiminotetrahydrofolate ⇌ Tetrahydrofolate + N-Formimino-L-glutamate  (cytosol)

7. 5-Amino-2-oxopentanoate:2-oxoglutarate aminotransferase (rxn02320), EC 2.6.1.9
   2-Oxoglutarate + L-histidinol-phosphate ⇌ L-Glutamate + imidazole acetol-phosphate  (cytosol)

8. D-erythro-1-(Imidazol-4-yl)glycerol 3-phosphate hydro-lyase (rxn02473), EC 4.2.1.19
   D-erythro-imidazol-glycerol-phosphate → H2O + imidazole acetol-phosphate  (cytosol)

9. 4-imidazolone-5-propanoate amidohydrolase (rxn01642), EC 3.5.2.7
   H2O + 4-Imidazolone-5-propanoate → N-Formimino-L-glutamate  (cytosol)

10. L-Histidinol-phosphate phosphohydrolase (rxn02160), EC 3.1.3.15
   H2O + L-histidinol-phosphate → Phosphate + H+ + L-Histidinol  (cytosol)